One subsystem of Lactobacillus reuteri strain 105p (Tjmoutinho/Lactobacillus), a genome-scale metabolic model of Limosilactobacillus reuteri: 19 reactions and 30 genes.
The model file names no subsystems; reactions are grouped by the subsystem or pathway that their identifiers have in BiGG, VMH, KEGG or MetaCyc, so a group may be only a fragment of its pathway.

- Oxaloacetate + ITP <=> CO2 + Phosphoenolpyruvate + IDP in the cytosol. ITP:oxaloacetate carboxy-lyase (adding ITP; phosphoenolpyruvate-forming) (EC 4.1.1.32), encoded by 1598_._335_._peg_._1854.
- ATP + Pyruvate <=> ADP + Phosphoenolpyruvate + H+ in the cytosol. ATP:pyruvate 2-O-phosphotransferase (EC 2.7.1.40), encoded by 1598_._335_._peg_._1056.
- 2-Phospho-D-glycerate <=> H2O + Phosphoenolpyruvate in the cytosol. 2-phospho-D-glycerate hydro-lyase (phosphoenolpyruvate-forming) (EC 4.2.1.11), encoded by 1598_._335_._peg_._101 or 1598_._335_._peg_._774.
- NAD + Phosphate + Glyceraldehyde3-phosphate <=> NADH + H+ + 1,3-Bisphospho-D-glycerate in the cytosol. D-Glyceraldehyde-3-phosphate:NAD+ oxidoreductase(phosphorylating) (EC 1.2.1.12, 1.2.1.59), encoded by 1598_._335_._peg_._104.
- ATP + 3-Phosphoglycerate <=> ADP + 1,3-Bisphospho-D-glycerate in the cytosol. ATP:3-phospho-D-glycerate 1-phosphotransferase (EC 2.7.2.3), encoded by 1598_._335_._peg_._103.
- H+ + 1,3-Bisphospho-D-glycerate <=> DPG in the cytosol. 3-phospho-D-glycerate 1,2-phosphomutase (EC 5.4.2.1, 5.4.2.4), encoded by 1598_._335_._peg_._117.
- Oxaloacetate + GTP => CO2 + GDP + Phosphoenolpyruvate in the cytosol. GTP:oxaloacetate carboxy-lyase (adding GTP;phosphoenolpyruvate-forming) (EC 4.1.1.32), encoded by 1598_._335_._peg_._1854.
- NAD + L-Lactate <=> NADH + Pyruvate + H+ in the cytosol. (S)-Lactate:NAD+ oxidoreductase (EC 1.1.1.27), encoded by (1598_._335_._peg_._1109 or 1598_._335_._peg_._1253 or 1598_._335_._peg_._1652 or 1598_._335_._peg_._2056 or 1598_._335_._peg_._2161 or 1598_._335_._peg_._461) or (1598_._335_._peg_._1109 or 1598_._335_._peg_._1253 or 1598_._335_._peg_._1652 or 1598_._335_._peg_._2056 or 1598_._335_._peg_._2161 or 1598_._335_._peg_._461).
- Pyruvate + TPP + H+ => CO2 + 2-Hydroxyethyl-ThPP in the cytosol. pyruvate:thiamin diphosphate acetaldehydetransferase (decarboxylating) (EC 1.2.4.1, 2.2.1.6, 4.1.1.1), encoded by 1598_._335_._peg_._1554 or (1598_._335_._peg_._643 and 1598_._335_._peg_._644).
- Lipoamide + 2-Hydroxyethyl-ThPP <=> TPP + S-Acetyldihydrolipoamide in the cytosol. 2-(alpha-Hydroxyethyl)thiamine diphosphate:lipoamide (EC 1.2.4.1), encoded by 1598_._335_._peg_._643 and 1598_._335_._peg_._644.
- Acetyl-CoA + Dihydrolipoamide <=> CoA + S-Acetyldihydrolipoamide in the cytosol. acetyl-CoA:enzyme N6-(dihydrolipoyl)lysine S-acetyltransferase (EC 2.3.1.12), encoded by 1598_._335_._peg_._645.
- Glyceraldehyde3-phosphate <=> Glycerone-phosphate in the cytosol. D-glyceraldehyde-3-phosphate aldose-ketose-isomerase (EC 5.3.1.1), encoded by 1598_._335_._peg_._102 or 1598_._335_._peg_._1911 or 1598_._335_._peg_._1991.
- 2-Phospho-D-glycerate <=> 3-Phosphoglycerate in the cytosol. 2-Phospho-D-glycerate 2,3-phosphomutase (EC 5.4.2.1, 5.4.2.11, 5.4.2.12), encoded by 1598_._335_._peg_._1540 or 1598_._335_._peg_._337.
- NAD + Ethanol <=> NADH + H+ + Acetaldehyde in the cytosol. Ethanol:NAD+ oxidoreductase (EC 1.1.1.1, 1.1.1.71), encoded by (1598_._335_._peg_._2075 or 1598_._335_._peg_._2114 or 1598_._335_._peg_._474 or 1598_._335_._peg_._491) or (1598_._335_._peg_._2075 or 1598_._335_._peg_._2114 or 1598_._335_._peg_._474 or 1598_._335_._peg_._491).
- Glucose-1-phosphate <=> D-glucose-6-phosphate in the cytosol. alpha-D-Glucose 1-phosphate 1,6-phosphomutase (EC 5.4.2.2, 5.4.2.5), encoded by 1598_._335_._peg_._764.
- D-glucose-6-phosphate <=> beta-D-Glucose 6-phosphate in the cytosol. alpha-D-Glucose 6-phosphate ketol-isomerase (EC 5.1.3.15, 5.3.1.9), encoded by 1598_._335_._peg_._1230.
- beta-D-Glucose 6-phosphate <=> D-fructose-6-phosphate in the cytosol. beta-D-Glucose 6-phosphate ketol-isomerase (EC 5.3.1.9), encoded by 1598_._335_._peg_._1230.
- ATP + beta-D-Glucose <=> ADP + H+ + beta-D-Glucose 6-phosphate in the cytosol. ATP:beta-D-glucose 6-phosphotransferase (EC 2.7.1.1, 2.7.1.2), encoded by 1598_._335_._peg_._1023.
- D-Glucose <=> beta-D-Glucose in the cytosol. D-glucose 1-epimerase (EC 5.1.3.3), encoded by 1598_._335_._peg_._2071.

Subsystem: Glycolysis / Gluconeogenesis